Nicotinate and nicotinamide metabolism in Limosilactobacillus fermentum
Subsystem of Lactobacillus fermentum strain NCDC 400 (Tjmoutinho/Lactobacillus), a genome-scale metabolic model of Limosilactobacillus fermentum. It holds 10 reactions and 14 genes.
The model file names no subsystems; reactions are grouped by the subsystem or pathway that their identifiers have in BiGG, VMH, KEGG or MetaCyc, so a group may be only a fragment of its pathway.

- H2O + Nicotinamide -> NH3 + Niacin in the cytosol. Nicotinamide amidohydrolase (EC 3.5.1.19, 3.5.1.4), encoded by 1613_._168_._peg_._1290 or 1613_._168_._peg_._2027.
- PPi + Nicotinate ribonucleotide <-> PRPP + Niacin in the cytosol. Nicotinate D-ribonucleotide:diphosphate phosphoribosyltransferase (EC 2.4.2.11), encoded by 1613_._168_._peg_._1289 or 1613_._168_._peg_._2025 or 1613_._168_._peg_._2026 or 1613_._168_._peg_._604.
- H+ + PRPP + Quinolinate -> CO2 + PPi + Nicotinate ribonucleotide in the cytosol. Nicotinate-nucleotide:pyrophosphate phosphoribosyltransferase (carboxylating) (EC 2.4.2.19), encoded by 1613_._168_._peg_._2051 or 1613_._168_._peg_._1203.
- ATP + Nicotinate ribonucleotide <-> PPi + Deamido-NAD in the cytosol. ATP:nicotinamide-nucleotide adenylyltransferase (EC 2.7.7.1, 2.7.7.18), encoded by 1613_._168_._peg_._675 or 1613_._168_._peg_._675.
- ATP + NH3 + Deamido-NAD -> NAD + PPi + AMP + 2 H+ in the cytosol. deamido-NAD+:ammonia ligase (AMP-forming) (EC 6.3.1.5, 6.3.5.1), encoded by 1613_._168_._peg_._603.
- ATP + N-Ribosylnicotinamide <-> ADP + H+ + Nicotinamide ribonucleotide in the cytosol. ATP:N-ribosylnicotinamide 5'-phosphotransferase (EC 2.7.1.22), encoded by 1613_._168_._peg_._1175.
- ATP + Nicotinamide ribonucleotide <-> NAD + PPi in the cytosol. ATP:nicotinamide-nucleotide adenylyltransferase (EC 2.7.7.1, 2.7.7.18), encoded by 1613_._168_._peg_._675.
- ATP + NAD <-> NADP + ADP + H+ in the cytosol. ATP:NAD+ 2'-phosphotransferase (EC 2.7.1.23), encoded by 1613_._168_._peg_._235.
- O2 + L-Aspartate -> H2O2 + H+ + Iminoaspartate in the cytosol. L-aspartate:oxygen oxidoreductase (EC 1.4.3.16), encoded by 1613_._168_._peg_._1516.
- Glycerone-phosphate + Iminoaspartate -> 2 H2O + Phosphate + Quinolinate in the cytosol. glycerone phosphate:iminosuccinate alkyltransferase (cyclizing) (EC 2.5.1.72), encoded by 1613_._168_._peg_._1517.

Genes: 1613_._168_._peg_._1517, 1613_._168_._peg_._2051, 1613_._168_._peg_._1203, 1613_._168_._peg_._1290, 1613_._168_._peg_._2027, 1613_._168_._peg_._675, 1613_._168_._peg_._1289, 1613_._168_._peg_._2025, 1613_._168_._peg_._2026, 1613_._168_._peg_._604, 1613_._168_._peg_._1175, 1613_._168_._peg_._235, 1613_._168_._peg_._1516, 1613_._168_._peg_._603